Reactions with no subsystem in Zea mays (part 84 of 94)
Subsystem of v1 (niazchebuet/mazie_CH), a genome-scale metabolic model of Zea mays. It holds 2256 reactions and 3193 genes.

- Hydrogen Peroxide + Methanol → 2 H2O + Formaldehyde in the  Bundle Sheath Peroxisome. methanol hydrogen-peroxide oxidoreductase, encoded by LOC100283382 or LOC100280824 or LOC100283382 or LOC100125639 or LOC100283382 or LOC100284887 or LOC100283382 or LOC103633187 or LOC100283382 or LOC103639570 or LOC100283382 or LOC100282124 or LOC100283382 or LOC100191217 or LOC100283382 or LOC100192761 or LOC100283382 or LOC103647239 or LOC100283382 or GRMZM2G115209 or LOC100283382 or AC205413.4_FG001 or LOC100283382 or AC230013.2_FG002 or LOC100283382 or LOC103635254 or LOC100283382 or LOC100192603 or LOC100283382 or LOC100279575 or LOC100283382 or LOC103638909 or LOC100283382 or LOC107548102 or LOC100283382 or LOC100191905 or LOC100283382 or LOC103635713 or LOC100283382 or LOC100282284 or LOC100283382 or LOC100382459 or LOC100283382 or LOC103633271 or LOC100283382 or LOC100273221 or LOC100283382 or LOC100285899 or LOC100283382 or LOC100281950 or LOC100283382 or LOC103628960 or LOC100283382 or AC197758.3_FG004 or LOC100283382 or AC211164.5_FG004 or LOC100283382 or LOC100216632 or LOC100283382 or LOC100272764 or LOC100283382 or LOC100384634 or LOC100283382 or LOC103642084 or LOC100283382 or LOC100280551 or LOC100283382 or LOC542369 or LOC100280824 or LOC100125639 or LOC100280824 or LOC100284887 or LOC100280824 or LOC103633187 or LOC100280824 or LOC103639570 or LOC100280824 or LOC100282124 or LOC100280824 or LOC100191217 or LOC100280824 or LOC100192761 or LOC100280824 or LOC103647239 or LOC100280824 or GRMZM2G115209 or LOC100280824 or AC205413.4_FG001 or LOC100280824 or AC230013.2_FG002 or LOC100280824 or LOC103635254 or LOC100280824 or LOC100192603 or LOC100280824 or LOC100279575 or LOC100280824 or LOC103638909 or LOC100280824 or LOC107548102 or LOC100280824 or LOC100191905 or LOC100280824 or LOC103635713 or LOC100280824 or LOC100282284 or LOC100280824 or LOC100382459 or LOC100280824 or LOC103633271 or LOC100280824 or LOC100273221 or LOC100280824 or LOC100285899 or LOC100280824 or LOC100281950 or LOC100280824 or LOC103628960 or LOC100280824 or AC197758.3_FG004 or LOC100280824 or AC211164.5_FG004 or LOC100280824 or LOC100216632 or LOC100280824 or LOC100272764 or LOC100280824 or LOC100384634 or LOC100280824 or LOC103642084 or LOC100280824 or LOC100280551 or LOC100280824 or LOC542369 or LOC100125639 or LOC100284887 or LOC100125639 or LOC103633187 or LOC100125639 or LOC103639570 or LOC100125639 or LOC100282124 or LOC100125639 or LOC100191217 or LOC100125639 or LOC100192761 or LOC100125639 or LOC103647239 or LOC100125639 or GRMZM2G115209 or LOC100125639 or AC205413.4_FG001 or LOC100125639 or AC230013.2_FG002 or LOC100125639 or LOC103635254 or LOC100125639 or LOC100192603 or LOC100125639 or LOC100279575 or LOC100125639 or LOC103638909 or LOC100125639 or LOC107548102 or LOC100125639 or LOC100191905 or LOC100125639 or LOC103635713 or LOC100125639 or LOC100282284 or LOC100125639 or LOC100382459 or LOC100125639 or LOC103633271 or LOC100125639 or LOC100273221 or LOC100125639 or LOC100285899 or LOC100125639 or LOC100281950 or LOC100125639 or LOC103628960 or LOC100125639 or AC197758.3_FG004 or LOC100125639 or AC211164.5_FG004 or LOC100125639 or LOC100216632 or LOC100125639 or LOC100272764 or LOC100125639 or LOC100384634 or LOC100125639 or LOC103642084 or LOC100125639 or LOC100280551 or LOC100125639 or LOC542369 or LOC100284887 or LOC103633187 or LOC100284887 or LOC103639570 or LOC100284887 or LOC100282124 or LOC100284887 or LOC100191217 or LOC100284887 or LOC100192761 or LOC100284887 or LOC103647239 or LOC100284887 or GRMZM2G115209 or LOC100284887 or AC205413.4_FG001 or LOC100284887 or AC230013.2_FG002 or LOC100284887 or LOC103635254 or LOC100284887 or LOC100192603 or LOC100284887 or LOC100279575 or LOC100284887 or LOC103638909 or LOC100284887 or LOC107548102 or LOC100284887 or LOC100191905 or LOC100284887 or LOC103635713 or LOC100284887 or LOC100282284 or LOC100284887 or LOC100382459 or LOC100284887 or LOC103633271 or LOC100284887 or LOC100273221 or LOC100284887 or LOC100285899 or LOC100284887 or LOC100281950 or LOC100284887 or LOC103628960 or LOC100284887 or AC197758.3_FG004 or LOC100284887 or AC211164.5_FG004 or LOC100284887 or LOC100216632 or LOC100284887 or LOC100272764 or LOC100284887 or LOC100384634 or LOC100284887 or LOC103642084 or LOC100284887 or LOC100280551 or LOC100284887 or LOC542369 or LOC103633187 or LOC103639570 or LOC103633187 or LOC100282124 or LOC103633187 or LOC100191217 or LOC103633187 or LOC100192761 or LOC103633187 or LOC103647239 or LOC103633187 or GRMZM2G115209 or LOC103633187 or AC205413.4_FG001 or LOC103633187 or AC230013.2_FG002 or LOC103633187 or LOC103635254 or LOC103633187 or LOC100192603 or LOC103633187 or LOC100279575 or LOC103633187 or LOC103638909 or LOC103633187 or LOC107548102 or LOC103633187 or LOC100191905 or LOC103633187 or LOC103635713 or LOC103633187 or LOC100282284 or LOC103633187 or LOC100382459 or LOC103633187 or LOC103633271 or LOC103633187 or LOC100273221 or LOC103633187 or LOC100285899 or LOC103633187 or LOC100281950 or LOC103633187 or LOC103628960 or LOC103633187 or AC197758.3_FG004 or LOC103633187 or AC211164.5_FG004 or LOC103633187 or LOC100216632 or LOC103633187 or LOC100272764 or LOC103633187 or LOC100384634 or LOC103633187 or LOC103642084 or LOC103633187 or LOC100280551 or LOC103633187 or LOC542369 or LOC103639570 or LOC100282124 or LOC103639570 or LOC100191217 or LOC103639570 or LOC100192761 or LOC103639570 or LOC103647239 or LOC103639570 or GRMZM2G115209 or LOC103639570 or AC205413.4_FG001 or LOC103639570 or AC230013.2_FG002 or LOC103639570 or LOC103635254 or LOC103639570 or LOC100192603 or LOC103639570 or LOC100279575 or LOC103639570 or LOC103638909 or LOC103639570 or LOC107548102 or LOC103639570 or LOC100191905 or LOC103639570 or LOC103635713 or LOC103639570 or LOC100282284 or LOC103639570 or LOC100382459 or LOC103639570 or LOC103633271 or LOC103639570 or LOC100273221 or LOC103639570 or LOC100285899 or LOC103639570 or LOC100281950 or LOC103639570 or LOC103628960 or LOC103639570 or AC197758.3_FG004 or LOC103639570 or AC211164.5_FG004 or LOC103639570 or LOC100216632 or LOC103639570 or LOC100272764 or LOC103639570 or LOC100384634 or LOC103639570 or LOC103642084 or LOC103639570 or LOC100280551 or LOC103639570 or LOC542369 or LOC100282124 or LOC100191217 or LOC100282124 or LOC100192761 or LOC100282124 or LOC103647239 or LOC100282124 or GRMZM2G115209 or LOC100282124 or AC205413.4_FG001 or LOC100282124 or AC230013.2_FG002 or LOC100282124 or LOC103635254 or LOC100282124 or LOC100192603 or LOC100282124 or LOC100279575 or LOC100282124 or LOC103638909 or LOC100282124 or LOC107548102 or LOC100282124 or LOC100191905 or LOC100282124 or LOC103635713 or LOC100282124 or LOC100282284 or LOC100282124 or LOC100382459 or LOC100282124 or LOC103633271 or LOC100282124 or LOC100273221 or LOC100282124 or LOC100285899 or LOC100282124 or LOC100281950 or LOC100282124 or LOC103628960 or LOC100282124 or AC197758.3_FG004 or LOC100282124 or AC211164.5_FG004 or LOC100282124 or LOC100216632 or LOC100282124 or LOC100272764 or LOC100282124 or LOC100384634 or LOC100282124 or LOC103642084 or LOC100282124 or LOC100280551 or LOC100282124 or LOC542369 or LOC100191217 or LOC100192761 or LOC100191217 or LOC103647239 or LOC100191217 or GRMZM2G115209 or LOC100191217 or AC205413.4_FG001 or LOC100191217 or AC230013.2_FG002 or LOC100191217 or LOC103635254 or LOC100191217 or LOC100192603 or LOC100191217 or LOC100279575 or LOC100191217 or LOC103638909 or LOC100191217 or LOC107548102 or LOC100191217 or LOC100191905 or LOC100191217 or LOC103635713 or LOC100191217 or LOC100282284 or LOC100191217 or LOC100382459 or LOC100191217 or LOC103633271 or LOC100191217 or LOC100273221 or LOC100191217 or LOC100285899 or LOC100191217 or LOC100281950 or LOC100191217 or LOC103628960 or LOC100191217 or AC197758.3_FG004 or LOC100191217 or AC211164.5_FG004 or LOC100191217 or LOC100216632 or LOC100191217 or LOC100272764 or LOC100191217 or LOC100384634 or LOC100191217 or LOC103642084 or LOC100191217 or LOC100280551 or LOC100191217 or LOC542369 or LOC100192761 or LOC103647239 or LOC100192761 or GRMZM2G115209 or LOC100192761 or AC205413.4_FG001 or LOC100192761 or AC230013.2_FG002 or LOC100192761 or LOC103635254 or LOC100192761 or LOC100192603 or LOC100192761 or LOC100279575 or LOC100192761 or LOC103638909 or LOC100192761 or LOC107548102 or LOC100192761 or LOC100191905 or LOC100192761 or LOC103635713 or LOC100192761 or LOC100282284 or LOC100192761 or LOC100382459 or LOC100192761 or LOC103633271 or LOC100192761 or LOC100273221 or LOC100192761 or LOC100285899 or LOC100192761 or LOC100281950 or LOC100192761 or LOC103628960 or LOC100192761 or AC197758.3_FG004 or LOC100192761 or AC211164.5_FG004 or LOC100192761 or LOC100216632 or LOC100192761 or LOC100272764 or LOC100192761 or LOC100384634 or LOC100192761 or LOC103642084 or LOC100192761 or LOC100280551 or LOC100192761 or LOC542369 or LOC103647239 or GRMZM2G115209 or LOC103647239 or AC205413.4_FG001 or LOC103647239 or AC230013.2_FG002 or LOC103647239 or LOC103635254 or LOC103647239 or LOC100192603 or LOC103647239 or LOC100279575 or LOC103647239 or LOC103638909 or LOC103647239 or LOC107548102 or LOC103647239 or LOC100191905 or LOC103647239 or LOC103635713 or LOC103647239 or LOC100282284 or LOC103647239 or LOC100382459 or LOC103647239 or LOC103633271 or LOC103647239 or LOC100273221 or LOC103647239 or LOC100285899 or LOC103647239 or LOC100281950 or LOC103647239 or LOC103628960 or LOC103647239 or AC197758.3_FG004 or LOC103647239 or AC211164.5_FG004 or LOC103647239 or LOC100216632 or LOC103647239 or LOC100272764 or LOC103647239 or LOC100384634 or LOC103647239 or LOC103642084 or LOC103647239 or LOC100280551 or LOC103647239 or LOC542369 or GRMZM2G115209 or AC205413.4_FG001 or GRMZM2G115209 or AC230013.2_FG002 or GRMZM2G115209 or LOC103635254 or GRMZM2G115209 or LOC100192603 or GRMZM2G115209 or LOC100279575 or GRMZM2G115209 or LOC103638909 or GRMZM2G115209 or LOC107548102 or GRMZM2G115209 or LOC100191905 or GRMZM2G115209 or LOC103635713 or GRMZM2G115209 or LOC100282284 or GRMZM2G115209 or LOC100382459 or GRMZM2G115209 or LOC103633271 or GRMZM2G115209 or LOC100273221 or GRMZM2G115209 or LOC100285899 or GRMZM2G115209 or LOC100281950 or GRMZM2G115209 or LOC103628960 or GRMZM2G115209 or AC197758.3_FG004 or GRMZM2G115209 or AC211164.5_FG004 or GRMZM2G115209 or LOC100216632 or GRMZM2G115209 or LOC100272764 or GRMZM2G115209 or LOC100384634 or GRMZM2G115209 or LOC103642084 or GRMZM2G115209 or LOC100280551 or GRMZM2G115209 or LOC542369 or AC205413.4_FG001 or AC230013.2_FG002 or AC205413.4_FG001 or LOC103635254 or AC205413.4_FG001 or LOC100192603 or AC205413.4_FG001 or LOC100279575 or AC205413.4_FG001 or LOC103638909 or AC205413.4_FG001 or LOC107548102 or AC205413.4_FG001 or LOC100191905 or AC205413.4_FG001 or LOC103635713 or AC205413.4_FG001 or LOC100282284 or AC205413.4_FG001 or LOC100382459 or AC205413.4_FG001 or LOC103633271 or AC205413.4_FG001 or LOC100273221 or AC205413.4_FG001 or LOC100285899 or AC205413.4_FG001 or LOC100281950 or AC205413.4_FG001 or LOC103628960 or AC205413.4_FG001 or AC197758.3_FG004 or AC205413.4_FG001 or AC211164.5_FG004 or AC205413.4_FG001 or LOC100216632 or AC205413.4_FG001 or LOC100272764 or AC205413.4_FG001 or LOC100384634 or AC205413.4_FG001 or LOC103642084 or AC205413.4_FG001 or LOC100280551 or AC205413.4_FG001 or LOC542369 or AC230013.2_FG002 or LOC103635254 or AC230013.2_FG002 or LOC100192603 or AC230013.2_FG002 or LOC100279575 or AC230013.2_FG002 or LOC103638909 or AC230013.2_FG002 or LOC107548102 or AC230013.2_FG002 or LOC100191905 or AC230013.2_FG002 or LOC103635713 or AC230013.2_FG002 or LOC100282284 or AC230013.2_FG002 or LOC100382459 or AC230013.2_FG002 or LOC103633271 or AC230013.2_FG002 or LOC100273221 or AC230013.2_FG002 or LOC100285899 or AC230013.2_FG002 or LOC100281950 or AC230013.2_FG002 or LOC103628960 or AC230013.2_FG002 or AC197758.3_FG004 or AC230013.2_FG002 or AC211164.5_FG004 or AC230013.2_FG002 or LOC100216632 or AC230013.2_FG002 or LOC100272764 or AC230013.2_FG002 or LOC100384634 or AC230013.2_FG002 or LOC103642084 or AC230013.2_FG002 or LOC100280551 or AC230013.2_FG002 or LOC542369 or LOC103635254 or LOC100192603 or LOC103635254 or LOC100279575 or LOC103635254 or LOC103638909 or LOC103635254 or LOC107548102 or LOC103635254 or LOC100191905 or LOC103635254 or LOC103635713 or LOC103635254 or LOC100282284 or LOC103635254 or LOC100382459 or LOC103635254 or LOC103633271 or LOC103635254 or LOC100273221 or LOC103635254 or LOC100285899 or LOC103635254 or LOC100281950 or LOC103635254 or LOC103628960 or LOC103635254 or AC197758.3_FG004 or LOC103635254 or AC211164.5_FG004 or LOC103635254 or LOC100216632 or LOC103635254 or LOC100272764 or LOC103635254 or LOC100384634 or LOC103635254 or LOC103642084 or LOC103635254 or LOC100280551 or LOC103635254 or LOC542369 or LOC100192603 or LOC100279575 or LOC100192603 or LOC103638909 or LOC100192603 or LOC107548102 or LOC100192603 or LOC100191905 or LOC100192603 or LOC103635713 or LOC100192603 or LOC100282284 or LOC100192603 or LOC100382459 or LOC100192603 or LOC103633271 or LOC100192603 or LOC100273221 or LOC100192603 or LOC100285899 or LOC100192603 or LOC100281950 or LOC100192603 or LOC103628960 or LOC100192603 or AC197758.3_FG004 or LOC100192603 or AC211164.5_FG004 or LOC100192603 or LOC100216632 or LOC100192603 or LOC100272764 or LOC100192603 or LOC100384634 or LOC100192603 or LOC103642084 or LOC100192603 or LOC100280551 or LOC100192603 or LOC542369 or LOC100279575 or LOC103638909 or LOC100279575 or LOC107548102 or LOC100279575 or LOC100191905 or LOC100279575 or LOC103635713 or LOC100279575 or LOC100282284 or LOC100279575 or LOC100382459 or LOC100279575 or LOC103633271 or LOC100279575 or LOC100273221 or LOC100279575 or LOC100285899 or LOC100279575 or LOC100281950 or LOC100279575 or LOC103628960 or LOC100279575 or AC197758.3_FG004 or LOC100279575 or AC211164.5_FG004 or LOC100279575 or LOC100216632 or LOC100279575 or LOC100272764 or LOC100279575 or LOC100384634 or LOC100279575 or LOC103642084 or LOC100279575 or LOC100280551 or LOC100279575 or LOC542369 or LOC103638909 or LOC107548102 or LOC103638909 or LOC100191905 or LOC103638909 or LOC103635713 or LOC103638909 or LOC100282284 or LOC103638909 or LOC100382459 or LOC103638909 or LOC103633271 or LOC103638909 or LOC100273221 or LOC103638909 or LOC100285899 or LOC103638909 or LOC100281950 or LOC103638909 or LOC103628960 or LOC103638909 or AC197758.3_FG004 or LOC103638909 or AC211164.5_FG004 or LOC103638909 or LOC100216632 or LOC103638909 or LOC100272764 or LOC103638909 or LOC100384634 or LOC103638909 or LOC103642084 or LOC103638909 or LOC100280551 or LOC103638909 or LOC542369 or LOC107548102 or LOC100191905 or LOC107548102 or LOC103635713 or LOC107548102 or LOC100282284 or LOC107548102 or LOC100382459 or LOC107548102 or LOC103633271 or LOC107548102 or LOC100273221 or LOC107548102 or LOC100285899 or LOC107548102 or LOC100281950 or LOC107548102 or LOC103628960 or LOC107548102 or AC197758.3_FG004 or LOC107548102 or AC211164.5_FG004 or LOC107548102 or LOC100216632 or LOC107548102 or LOC100272764 or LOC107548102 or LOC100384634 or LOC107548102 or LOC103642084 or LOC107548102 or LOC100280551 or LOC107548102 or LOC542369 or LOC100191905 or LOC103635713 or LOC100191905 or LOC100282284 or LOC100191905 or LOC100382459 or LOC100191905 or LOC103633271 or LOC100191905 or LOC100273221 or LOC100191905 or LOC100285899 or LOC100191905 or LOC100281950 or LOC100191905 or LOC103628960 or LOC100191905 or AC197758.3_FG004 or LOC100191905 or AC211164.5_FG004 or LOC100191905 or LOC100216632 or LOC100191905 or LOC100272764 or LOC100191905 or LOC100384634 or LOC100191905 or LOC103642084 or LOC100191905 or LOC100280551 or LOC100191905 or LOC542369 or LOC103635713 or LOC100282284 or LOC103635713 or LOC100382459 or LOC103635713 or LOC103633271 or LOC103635713 or LOC100273221 or LOC103635713 or LOC100285899 or LOC103635713 or LOC100281950 or LOC103635713 or LOC103628960 or LOC103635713 or AC197758.3_FG004 or LOC103635713 or AC211164.5_FG004 or LOC103635713 or LOC100216632 or LOC103635713 or LOC100272764 or LOC103635713 or LOC100384634 or LOC103635713 or LOC103642084 or LOC103635713 or LOC100280551 or LOC103635713 or LOC542369 or LOC100282284 or LOC100382459 or LOC100282284 or LOC103633271 or LOC100282284 or LOC100273221 or LOC100282284 or LOC100285899 or LOC100282284 or LOC100281950 or LOC100282284 or LOC103628960 or LOC100282284 or AC197758.3_FG004 or LOC100282284 or AC211164.5_FG004 or LOC100282284 or LOC100216632 or LOC100282284 or LOC100272764 or LOC100282284 or LOC100384634 or LOC100282284 or LOC103642084 or LOC100282284 or LOC100280551 or LOC100282284 or LOC542369 or LOC100382459 or LOC103633271 or LOC100382459 or LOC100273221 or LOC100382459 or LOC100285899 or LOC100382459 or LOC100281950 or LOC100382459 or LOC103628960 or LOC100382459 or AC197758.3_FG004 or LOC100382459 or AC211164.5_FG004 or LOC100382459 or LOC100216632 or LOC100382459 or LOC100272764 or LOC100382459 or LOC100384634 or LOC100382459 or LOC103642084 or LOC100382459 or LOC100280551 or LOC100382459 or LOC542369 or LOC103633271 or LOC100273221 or LOC103633271 or LOC100285899 or LOC103633271 or LOC100281950 or LOC103633271 or LOC103628960 or LOC103633271 or AC197758.3_FG004 or LOC103633271 or AC211164.5_FG004 or LOC103633271 or LOC100216632 or LOC103633271 or LOC100272764 or LOC103633271 or LOC100384634 or LOC103633271 or LOC103642084 or LOC103633271 or LOC100280551 or LOC103633271 or LOC542369 or LOC100273221 or LOC100285899 or LOC100273221 or LOC100281950 or LOC100273221 or LOC103628960 or LOC100273221 or AC197758.3_FG004 or LOC100273221 or AC211164.5_FG004 or LOC100273221 or LOC100216632 or LOC100273221 or LOC100272764 or LOC100273221 or LOC100384634 or LOC100273221 or LOC103642084 or LOC100273221 or LOC100280551 or LOC100273221 or LOC542369 or LOC100285899 or LOC100281950 or LOC100285899 or LOC103628960 or LOC100285899 or AC197758.3_FG004 or LOC100285899 or AC211164.5_FG004 or LOC100285899 or LOC100216632 or LOC100285899 or LOC100272764 or LOC100285899 or LOC100384634 or LOC100285899 or LOC103642084 or LOC100285899 or LOC100280551 or LOC100285899 or LOC542369 or LOC100281950 or LOC103628960 or LOC100281950 or AC197758.3_FG004 or LOC100281950 or AC211164.5_FG004 or LOC100281950 or LOC100216632 or LOC100281950 or LOC100272764 or LOC100281950 or LOC100384634 or LOC100281950 or LOC103642084 or LOC100281950 or LOC100280551 or LOC100281950 or LOC542369 or LOC103628960 or AC197758.3_FG004 or LOC103628960 or AC211164.5_FG004 or LOC103628960 or LOC100216632 or LOC103628960 or LOC100272764 or LOC103628960 or LOC100384634 or LOC103628960 or LOC103642084 or LOC103628960 or LOC100280551 or LOC103628960 or LOC542369 or AC197758.3_FG004 or AC211164.5_FG004 or AC197758.3_FG004 or LOC100216632 or AC197758.3_FG004 or LOC100272764 or AC197758.3_FG004 or LOC100384634 or AC197758.3_FG004 or LOC103642084 or AC197758.3_FG004 or LOC100280551 or AC197758.3_FG004 or LOC542369 or AC211164.5_FG004 or LOC100216632 or AC211164.5_FG004 or LOC100272764 or AC211164.5_FG004 or LOC100384634 or AC211164.5_FG004 or LOC103642084 or AC211164.5_FG004 or LOC100280551 or AC211164.5_FG004 or LOC542369 or LOC100216632 or LOC100272764 or LOC100216632 or LOC100384634 or LOC100216632 or LOC103642084 or LOC100216632 or LOC100280551 or LOC100216632 or LOC542369 or LOC100272764 or LOC100384634 or LOC100272764 or LOC103642084 or LOC100272764 or LOC100280551 or LOC100272764 or LOC542369 or LOC100384634 or LOC103642084 or LOC100384634 or LOC100280551 or LOC100384634 or LOC542369 or LOC103642084 or LOC100280551 or LOC103642084 or LOC542369 or LOC100280551 or LOC542369.
- NADP + H2O + Aldehyde ⇌ H+ + NADPH + Carboxylate in the  Bundle Sheath Peroxisome. aldehyde NADP+ oxidoreductase, encoded by LOC100382449.
- H2O + Phosphatidylcholine ⇌ Carboxylate + 1-Acyl-Sn-Glycero-3-Phosphocholine in the  Bundle Sheath Peroxisome. Phosphatidylcholine 2-acylhydrolase, encoded by LOC100273985 or LOC100281215 or LOC100279589 or GRMZM2G583062 or GRMZM2G438301 or GRMZM2G061790 or LOC541654 or GRMZM5G806182 or LOC100283826 or LOC103639293 or LOC100275559 or GRMZM2G163533 or GRMZM2G410978 or GRMZM5G826801 or LOC100272513 or GRMZM2G048470 or LOC100284535 or LOC100284361 or LOC100280483 or LOC100277261 or LOC100191551 or GRMZM2G496110 or LOC100283896 or LOC100284560 or LOC100284560 or LOC100281846 or LOC100192870 or LOC100216649 or LOC100191842 or LOC103635734 or AC233916.1_FGP002 or LOC103636400 or AC234154.1_FGP008 or LOC100272617 or LOC100381486 or LOC103629515 or LOC100281723 or LOC100382214 or LOC103653099 or LOC100216911 or GRMZM5G832114 or LOC107303346 or LOC103650881 or LOC100384087 or LOC103647715 or LOC100279482.
- NADP + Glycerol-3P → H+ + NADPH + D-Glyceraldehyde 3-Phosphate in the  Mesophyll mitochondria. sn-glycerol-3-phosphate NADP+ 1-oxidoreductase, no gene assigned.
- H2O + NAD + D-Glyceraldehyde 3-Phosphate ⇌ 2 H+ + NADH + 3-Phospho-D-Glycerate in the  Mesophyll mitochondria. MR00424[n], encoded by rf2 or LOC542567.
- Glycerol-3P + Quinone → Hydroquinone + Dihydroxy-Acetone-Phosphate in the  Bundle sheath cytosol. sn-glycerol 3-phosphate quinone oxidoreductase, no gene assigned.
- H2O + Dihydroxy-Acetone-Phosphate ⇌ Orthophosphate + Dihydroxyacetone in the  Bundle sheath cytosol. Glycerone phosphate phosphohydrolase, encoded by LOC100284727.
- H2O + Glycerophosphodiester → Glycerol-3P + Alcohol in the  Bundle sheath plasma membrane. Glycerophosphodiester glycerophosphohydrolase, encoded by LOC100382543 or LOC100382543 or LOC100382543 or LOC100384858 or LOC100382543 or LOC100272401 or LOC100382543 or LOC100274608 or LOC100382543 or LOC103626746 or LOC100382543 or LOC100191201 or LOC100382543 or LOC103627358 or LOC100382543 or LOC100272241 or LOC100382543 or LOC100383563 or LOC100382543 or LOC103654488 or LOC100382543 or LOC100304242 or LOC100382543 or LOC100383215 or LOC100382543 or LOC100384038 or LOC100382543 or LOC100216744 or LOC100382543 or LOC100283806 or LOC100382543 or LOC100384858 or LOC100382543 or LOC100272401 or LOC100382543 or LOC100274608 or LOC100382543 or LOC103626746 or LOC100382543 or LOC100191201 or LOC100382543 or LOC103627358 or LOC100382543 or LOC100272241 or LOC100382543 or LOC100383563 or LOC100382543 or LOC103654488 or LOC100382543 or LOC100304242 or LOC100382543 or LOC100383215 or LOC100382543 or LOC100384038 or LOC100382543 or LOC100216744 or LOC100382543 or LOC100283806 or LOC100384858 or LOC100272401 or LOC100384858 or LOC100274608 or LOC100384858 or LOC103626746 or LOC100384858 or LOC100191201 or LOC100384858 or LOC103627358 or LOC100384858 or LOC100272241 or LOC100384858 or LOC100383563 or LOC100384858 or LOC103654488 or LOC100384858 or LOC100304242 or LOC100384858 or LOC100383215 or LOC100384858 or LOC100384038 or LOC100384858 or LOC100216744 or LOC100384858 or LOC100283806 or LOC100272401 or LOC100274608 or LOC100272401 or LOC103626746 or LOC100272401 or LOC100191201 or LOC100272401 or LOC103627358 or LOC100272401 or LOC100272241 or LOC100272401 or LOC100383563 or LOC100272401 or LOC103654488 or LOC100272401 or LOC100304242 or LOC100272401 or LOC100383215 or LOC100272401 or LOC100384038 or LOC100272401 or LOC100216744 or LOC100272401 or LOC100283806 or LOC100274608 or LOC103626746 or LOC100274608 or LOC100191201 or LOC100274608 or LOC103627358 or LOC100274608 or LOC100272241 or LOC100274608 or LOC100383563 or LOC100274608 or LOC103654488 or LOC100274608 or LOC100304242 or LOC100274608 or LOC100383215 or LOC100274608 or LOC100384038 or LOC100274608 or LOC100216744 or LOC100274608 or LOC100283806 or LOC103626746 or LOC100191201 or LOC103626746 or LOC103627358 or LOC103626746 or LOC100272241 or LOC103626746 or LOC100383563 or LOC103626746 or LOC103654488 or LOC103626746 or LOC100304242 or LOC103626746 or LOC100383215 or LOC103626746 or LOC100384038 or LOC103626746 or LOC100216744 or LOC103626746 or LOC100283806 or LOC100191201 or LOC103627358 or LOC100191201 or LOC100272241 or LOC100191201 or LOC100383563 or LOC100191201 or LOC103654488 or LOC100191201 or LOC100304242 or LOC100191201 or LOC100383215 or LOC100191201 or LOC100384038 or LOC100191201 or LOC100216744 or LOC100191201 or LOC100283806 or LOC103627358 or LOC100272241 or LOC103627358 or LOC100383563 or LOC103627358 or LOC103654488 or LOC103627358 or LOC100304242 or LOC103627358 or LOC100383215 or LOC103627358 or LOC100384038 or LOC103627358 or LOC100216744 or LOC103627358 or LOC100283806 or LOC100272241 or LOC100383563 or LOC100272241 or LOC103654488 or LOC100272241 or LOC100304242 or LOC100272241 or LOC100383215 or LOC100272241 or LOC100384038 or LOC100272241 or LOC100216744 or LOC100272241 or LOC100283806 or LOC100383563 or LOC103654488 or LOC100383563 or LOC100304242 or LOC100383563 or LOC100383215 or LOC100383563 or LOC100384038 or LOC100383563 or LOC100216744 or LOC100383563 or LOC100283806 or LOC103654488 or LOC100304242 or LOC103654488 or LOC100383215 or LOC103654488 or LOC100384038 or LOC103654488 or LOC100216744 or LOC103654488 or LOC100283806 or LOC100304242 or LOC100383215 or LOC100304242 or LOC100384038 or LOC100304242 or LOC100216744 or LOC100304242 or LOC100283806 or LOC100383215 or LOC100384038 or LOC100383215 or LOC100216744 or LOC100383215 or LOC100283806 or LOC100384038 or LOC100216744 or LOC100384038 or LOC100283806 or LOC100216744 or LOC100283806.
- H2O + Glycerophosphodiester → Glycerol-3P + Alcohol in the  Mesophyll plasma membrane. Glycerophosphodiester glycerophosphohydrolase, encoded by LOC100382543 or LOC100382543 or LOC100382543 or LOC100384858 or LOC100382543 or LOC100272401 or LOC100382543 or LOC100274608 or LOC100382543 or LOC103626746 or LOC100382543 or LOC100191201 or LOC100382543 or LOC103627358 or LOC100382543 or LOC100272241 or LOC100382543 or LOC100383563 or LOC100382543 or LOC103654488 or LOC100382543 or LOC100304242 or LOC100382543 or LOC100383215 or LOC100382543 or LOC100384038 or LOC100382543 or LOC100216744 or LOC100382543 or LOC100283806 or LOC100382543 or LOC100384858 or LOC100382543 or LOC100272401 or LOC100382543 or LOC100274608 or LOC100382543 or LOC103626746 or LOC100382543 or LOC100191201 or LOC100382543 or LOC103627358 or LOC100382543 or LOC100272241 or LOC100382543 or LOC100383563 or LOC100382543 or LOC103654488 or LOC100382543 or LOC100304242 or LOC100382543 or LOC100383215 or LOC100382543 or LOC100384038 or LOC100382543 or LOC100216744 or LOC100382543 or LOC100283806 or LOC100384858 or LOC100272401 or LOC100384858 or LOC100274608 or LOC100384858 or LOC103626746 or LOC100384858 or LOC100191201 or LOC100384858 or LOC103627358 or LOC100384858 or LOC100272241 or LOC100384858 or LOC100383563 or LOC100384858 or LOC103654488 or LOC100384858 or LOC100304242 or LOC100384858 or LOC100383215 or LOC100384858 or LOC100384038 or LOC100384858 or LOC100216744 or LOC100384858 or LOC100283806 or LOC100272401 or LOC100274608 or LOC100272401 or LOC103626746 or LOC100272401 or LOC100191201 or LOC100272401 or LOC103627358 or LOC100272401 or LOC100272241 or LOC100272401 or LOC100383563 or LOC100272401 or LOC103654488 or LOC100272401 or LOC100304242 or LOC100272401 or LOC100383215 or LOC100272401 or LOC100384038 or LOC100272401 or LOC100216744 or LOC100272401 or LOC100283806 or LOC100274608 or LOC103626746 or LOC100274608 or LOC100191201 or LOC100274608 or LOC103627358 or LOC100274608 or LOC100272241 or LOC100274608 or LOC100383563 or LOC100274608 or LOC103654488 or LOC100274608 or LOC100304242 or LOC100274608 or LOC100383215 or LOC100274608 or LOC100384038 or LOC100274608 or LOC100216744 or LOC100274608 or LOC100283806 or LOC103626746 or LOC100191201 or LOC103626746 or LOC103627358 or LOC103626746 or LOC100272241 or LOC103626746 or LOC100383563 or LOC103626746 or LOC103654488 or LOC103626746 or LOC100304242 or LOC103626746 or LOC100383215 or LOC103626746 or LOC100384038 or LOC103626746 or LOC100216744 or LOC103626746 or LOC100283806 or LOC100191201 or LOC103627358 or LOC100191201 or LOC100272241 or LOC100191201 or LOC100383563 or LOC100191201 or LOC103654488 or LOC100191201 or LOC100304242 or LOC100191201 or LOC100383215 or LOC100191201 or LOC100384038 or LOC100191201 or LOC100216744 or LOC100191201 or LOC100283806 or LOC103627358 or LOC100272241 or LOC103627358 or LOC100383563 or LOC103627358 or LOC103654488 or LOC103627358 or LOC100304242 or LOC103627358 or LOC100383215 or LOC103627358 or LOC100384038 or LOC103627358 or LOC100216744 or LOC103627358 or LOC100283806 or LOC100272241 or LOC100383563 or LOC100272241 or LOC103654488 or LOC100272241 or LOC100304242 or LOC100272241 or LOC100383215 or LOC100272241 or LOC100384038 or LOC100272241 or LOC100216744 or LOC100272241 or LOC100283806 or LOC100383563 or LOC103654488 or LOC100383563 or LOC100304242 or LOC100383563 or LOC100383215 or LOC100383563 or LOC100384038 or LOC100383563 or LOC100216744 or LOC100383563 or LOC100283806 or LOC103654488 or LOC100304242 or LOC103654488 or LOC100383215 or LOC103654488 or LOC100384038 or LOC103654488 or LOC100216744 or LOC103654488 or LOC100283806 or LOC100304242 or LOC100383215 or LOC100304242 or LOC100384038 or LOC100304242 or LOC100216744 or LOC100304242 or LOC100283806 or LOC100383215 or LOC100384038 or LOC100383215 or LOC100216744 or LOC100383215 or LOC100283806 or LOC100384038 or LOC100216744 or LOC100384038 or LOC100283806 or LOC100216744 or LOC100283806.
- Sulfur + Sulfite ⇌ S2O3 in the  Bundle sheath mitochondria. rxn00625, no gene assigned.
- Sulfur + Sulfite ⇌ S2O3 in the  Mesophyll mitochondria. rxn00625, no gene assigned.
- IDP + D-Fructose 6-Phosphate → ITP + D-Fructose in the  Mesophyll plastid. ITP D-fructose 6-phosphotransferase, encoded by LOC100170246.
- ADP + Sucrose ⇌ ADP-D-Glucose + D-Fructose in the  Mesophyll plastid. ADP-glucose D-fructose 2-alpha-D-glucosyltransferase, encoded by GRMZM2G060659 or LOC103654087.
- Glucan(N) + ADP-D-Glucose → ADP + (Glucan)N+1 in the  Mesophyll plastid. MR00233[q], no gene assigned.
- 6 H2O + Galactan → D-Galactose in the  Mesophyll cytosol. UDPglucose dolichyl-phosphate beta-D-glucosyltransferase, encoded by LOC100273013.
- D-Ribose → D-Ribulose in the  Bundle Sheath Peroxisome. D-ribose aldose-ketose-isomerase, no gene assigned.
- H2O + Lactose → Alpha-Glucose + D-Galactose in the  Bundle sheath plastid. Lactose galactohydrolase, encoded by GRMZM2G476898.
- H2O + Lactose → Alpha-Glucose + D-Galactose in the  Mesophyll cytosol. Lactose galactohydrolase, encoded by GRMZM2G476898.
- H2O + Lactose → Alpha-Glucose + D-Galactose in the  Mesophyll plastid. Lactose galactohydrolase, encoded by GRMZM2G476898.
- Butanoyl-CoA + Electron-Transferring Flavoprotein ⇌ Crotonoyl-CoA + Etf-Reduced in the  Bundle Sheath Peroxisome. butanoyl-CoA electron-transfer flavoprotein 2,3-oxidoreductase, encoded by LOC100382372.
- Cit ⇌ (1R,2S)-1-Hydroxypropane-1,2,3-Tricarboxylate in the  Bundle sheath cytosol. citrate hydroxymutase, encoded by LOC100216599.
- Cit ⇌ (1R,2S)-1-Hydroxypropane-1,2,3-Tricarboxylate in the  Mesophyll cytosol. citrate hydroxymutase, encoded by LOC100216599.
- dATP + D-Mannose → D-Mannose 6-Phosphate + Dadp in the  Bundle sheath cytosol. dATP D-mannose 6-phosphotransferase, no gene assigned.
- dATP + D-Mannose → D-Mannose 6-Phosphate + Dadp in the  Mesophyll cytosol. dATP D-mannose 6-phosphotransferase, no gene assigned.
- Oxygen + (S)-2-Hydroxyacid ⇌ Hydrogen Peroxide + 2-Oxo Acid in the  Bundle Sheath Peroxisome. (S)-2-Hydroxy-acid oxygen 2-oxidoreductase, encoded by LOC100279535 or GRMZM2G076145 or LOC100285987 or LOC100192687 or LOC100193070 or LOC100275430.
- H2O + Triacylglycerol → Diacylglycerol + Carboxylate in the  Mesophyll plastid. triacylglycerol acylhydrolase, no gene assigned.
- UDP-Alpha-D-Galactose + Diacylglycerol → UDP + 1,2-Diacyl-3-Beta-D-Galactosyl-Sn-Glycerol in the  Mesophyll plastid. MR00039[q], encoded by LOC100274282 or LOC100281388 or LOC100274282 or LOC100383973 or LOC100281388 or LOC100383973.
- 2 1,2-Diacyl-3-Beta-D-Galactosyl-Sn-Glycerol → Diacylglycerol + Beta,Beta digalactosyldiacylglycerol in the  Mesophyll plastid. MR00391[q], encoded by GRMZM2G100766 or LOC100286172 or GRMZM2G100766 or LOC100383181 or GRMZM2G100766 or AC233887.1_FGP006 or GRMZM2G100766 or GRMZM2G002043 or LOC100286172 or LOC100383181 or LOC100286172 or AC233887.1_FGP006 or LOC100286172 or GRMZM2G002043 or LOC100383181 or AC233887.1_FGP006 or LOC100383181 or GRMZM2G002043 or AC233887.1_FGP006 or GRMZM2G002043.
- Diacylglycerol + UDP-6-Sulfoquinovose → UDP + Sulfoquinovosyldiacylglycerol in the  Mesophyll plastid. MR00390[q], no gene assigned.
- 2 1,2-Diacyl-3-Beta-D-Galactosyl-Sn-Glycerol ⇌ Diacylglycerol + Digalactosyl-Diacylglycerol in the  Mesophyll plastid. MR00716[q], encoded by GRMZM2G100766 or LOC100286172 or GRMZM2G100766 or LOC100383181 or GRMZM2G100766 or AC233887.1_FGP006 or GRMZM2G100766 or GRMZM2G002043 or LOC100286172 or LOC100383181 or LOC100286172 or AC233887.1_FGP006 or LOC100286172 or GRMZM2G002043 or LOC100383181 or AC233887.1_FGP006 or LOC100383181 or GRMZM2G002043 or AC233887.1_FGP006 or GRMZM2G002043.
- 1,2-Diacyl-3-Beta-D-Galactosyl-Sn-Glycerol + Beta,Beta digalactosyldiacylglycerol → Diacylglycerol + trigalactosyldiacylglycerol in the  Mesophyll plastid. MR00701[q], encoded by GRMZM2G100766 or LOC100286172 or GRMZM2G100766 or LOC100383181 or GRMZM2G100766 or AC233887.1_FGP006 or GRMZM2G100766 or GRMZM2G002043 or LOC100286172 or LOC100383181 or LOC100286172 or AC233887.1_FGP006 or LOC100286172 or GRMZM2G002043 or LOC100383181 or AC233887.1_FGP006 or LOC100383181 or GRMZM2G002043 or AC233887.1_FGP006 or GRMZM2G002043.